No description (dengxiao01/model_contorl): Reactions with no subsystem
Organism: Agrobacterium fabrum str. C58
141 reactions and 133 genes.

reaction | equation | compartment | EC | gene rule | PMID
mnxr113436 | NADH + CO2 + 4-methyl-2-oxopentanoate ⇌ (2R,3S)-3-isopropylmalate + NAD(+) | generic compartment 1 | 1.1.1.85 | leuB;Atu2791;AGR_C_5067 | -
mnxr113536 | (2S)-2-isopropylmalate ⇌ (2R,3S)-3-isopropylmalate | generic compartment 1 | 4.2.1.33 | leuC;Atu2709;AGR_C_4910 or leuD;Atu2790;AGR_C_5065 | -
mnxr150699 | NADH + FMNH2 + thymine + O2 ⇌ FMN + H(+) + (Z)-2-methylureidoacrylate + NAD(+) + H2O | generic compartment 1 | 1.14.99.46 | rutA;Atu2500;AGR_C_4543 | -
mnxr150707 | CO2 + NH4(+) + (Z)-2-methylaminoacrylate ⇌ H(+) + (Z)-2-methylureidoacrylate + H2O | generic compartment 1 | 3.5.1.110 | rutB;Atu2499;AGR_C_4541 | -
mnxr165835 | 5-methyluridine(54) in tRNA + (6S)-5,6,7,8-tetrahydrofolate + NAD(+) ⇌ uridine(54) in tRNA + NADH + (6R)-5,10-methylene-5,6,7,8-tetrahydrofolate | generic compartment 1 | 2.1.1.74 | trmFO;gid;Atu1669;AGR_C_3069 | -
mnxr171807 | 5-methyluridine(54) in tRNA + (6S)-5,6,7,8-tetrahydrofolate + NADP(+) ⇌ uridine(54) in tRNA + (6R)-5,10-methylene-5,6,7,8-tetrahydrofolate + NADPH | generic compartment 1 | 2.1.1.74 | trmFO;gid;Atu1669;AGR_C_3069 | -
mnxr168816 | NADH + a quinone ⇌ a quinol + NAD(+) | generic compartment 1 | 1.6.5.11, 1.6.5.2, 1.6.5.9 | Atu1728;AGR_C_3175 | -
mnxr166633 | orotate + a quinol ⇌ (S)-dihydroorotate + a quinone | generic compartment 1 | 1.3.5.2 | pyrD;Atu0486;AGR_C_861 | -
mnxr168787 | (S)-malate + a quinone ⇌ oxaloacetate + a quinol | generic compartment 1 | 1.1.5.4 | mqo;Atu0811;AGR_C_1485 | -
mnxr168817 | a quinol + NADP(+) ⇌ NADPH + a quinone | generic compartment 1 | 1.6.5.10, 1.6.5.2 | Atu1728;AGR_C_3175 | -
mnxr169655 | L-methionyl-[protein] + a quinone + H2O ⇌ L-methionyl-(S)-S-oxide-[protein] + a quinol | generic compartment 1 | - | msrP;Atu1919;AGR_C_3511 | -
mnxr165651 | [thioredoxin]-dithiol + L-methionyl-(S)-S-oxide-[protein] ⇌ [thioredoxin]-disulfide + L-methionyl-[protein] + H2O | generic compartment 1 | 1.8.4.11 | msrA;Atu0125;AGR_C_197 | -
mnxr166062 | [thioredoxin]-dithiol + L-methionine (S)-S-oxide ⇌ [thioredoxin]-disulfide + L-methionine + H2O | generic compartment 1 | 1.8.4.11, 1.8.4.13 | msrA;Atu0125;AGR_C_197 | -
mnxr166179 | [thioredoxin]-dithiol + adenosine 5'-phosphosulfate ⇌ [thioredoxin]-disulfide + sulfite + AMP | generic compartment 1 | 1.8.4.10 | cysH;Atu0818;AGR_C_1497 | -
mnxr166263 | [thioredoxin]-dithiol + a ribonucleoside 5'-diphosphate ⇌ [thioredoxin]-disulfide + a 2'-deoxyribonucleoside 5'-diphosphate + H2O | generic compartment 1 | 1.17.4.1 | nrdJ;Atu1733;AGR_C_3183 | -
mnxr166328 | [thioredoxin]-dithiol + L-methionyl-(R)-S-oxide-[protein] ⇌ [thioredoxin]-disulfide + L-methionyl-[protein] + H2O | generic compartment 1 | 1.8.4.12 | msrB;Atu0908;AGR_C_1655 | -
mnxr169656 | L-methionyl-[protein] + a quinone + H2O ⇌ L-methionyl-(R)-S-oxide-[protein] + a quinol | generic compartment 1 | - | msrP;Atu1919;AGR_C_3511 | -
mnxr168549 | ATP + a 2'-deoxyribonucleoside 5'-diphosphate ⇌ ADP + a 2'-deoxyribonucleoside 5'-triphosphate | generic compartment 1 | 2.7.4.6 | ndk;Atu1122;AGR_C_2077 | -
mnxr166212 | DNA(n) + a 2'-deoxyribonucleoside 5'-triphosphate ⇌ DNA(n+1) + diphosphate | generic compartment 1 | 2.7.7.31, 2.7.7.49, 2.7.7.7 | dnaE2-1;Atu3228;AGR_L_3173 or dnaE2-2;Atu5100;AGR_pAT_bx5 or dnaE2-3;Atu6093;AGR_pTi_175 or dinB1;Atu1294;AGR_C_2382 or dinB2;Atu5469;AGR_pAT_692 | -
mnxr168550 | diphosphate + a 2'-deoxyribonucleoside 5'-phosphate ⇌ a 2'-deoxyribonucleoside 5'-triphosphate + H2O | generic compartment 1 | 3.6.1.9 | maf2;Atu0002;AGR_C_2 | -
mnxr165600 | tRNA(Met) + ATP + L-methionine ⇌ diphosphate + AMP + L-Methionyl-tRNA (Met) | generic compartment 1 | 6.1.1.10 | metG;metS;Atu1496;AGR_C_2757 | -
mnxr165815 | 2 oxidized [2Fe-2S]-[ferredoxin] + [[Fe-S] cluster scaffold protein carrying a second [4Fe-4S](2+) cluster] + N(6)-octanoyl-L-lysyl-[protein] + 2 (S)-S-adenosyl-L-methionine ⇌ 2 reduced [2Fe-2S]-[ferredoxin] + (R)-N(6)-dihydrolipoyl-L-lysyl-[protein] + [[Fe-S] cluster scaffold protein] + 2 5'-deoxyadenosine + 2 hydrogen sulfide + 4 Fe(3+) + 2 L-methionine | generic compartment 1 | 2.8.1.8 | lipA;Atu1436;AGR_C_2646 | -
mnxr166186 | (4R,5S)-dethiobiotin + 2 reduced [2Fe-2S]-[ferredoxin] + [sulfur carrier]-SH + 2 (S)-S-adenosyl-L-methionine ⇌ 2 oxidized [2Fe-2S]-[ferredoxin] + [sulfur carrier]-H + 2 5'-deoxyadenosine + biotin + 2 L-methionine | generic compartment 1 | 2.8.1.6 | bioB;Atu3997;AGR_L_1708 | -
mnxr166356 | 2 oxidized [2Fe-2S]-[ferredoxin] + isopentenyl diphosphate + H2O ⇌ 2 reduced [2Fe-2S]-[ferredoxin] + (2E)-4-hydroxy-3-methylbut-2-enyl diphosphate | generic compartment 1 | 1.17.7.4 | ispH;lytB;Atu0774;AGR_C_1414 | -
mnxr166373 | 2 oxidized [2Fe-2S]-[ferredoxin] + dimethylallyl diphosphate + H2O ⇌ 2 reduced [2Fe-2S]-[ferredoxin] + (2E)-4-hydroxy-3-methylbut-2-enyl diphosphate | generic compartment 1 | 1.17.7.4 | ispH;lytB;Atu0774;AGR_C_1414 | -
mnxr168241 | 2 oxidized [2Fe-2S]-[ferredoxin] + 2-methyladenosine(2503) in 23S rRNA + S-adenosyl-L-homocysteine + 5'-deoxyadenosine + L-methionine ⇌ 2 reduced [2Fe-2S]-[ferredoxin] + adenosine(2503) in 23S rRNA + 2 (S)-S-adenosyl-L-methionine | generic compartment 1 | 2.1.1.192 | rlmN;Atu2673;AGR_C_4846 | -
mnxr168323 | 2 oxidized [2Fe-2S]-[ferredoxin] + 2-methyladenosine(37) in tRNA + S-adenosyl-L-homocysteine + 5'-deoxyadenosine + L-methionine ⇌ 2 reduced [2Fe-2S]-[ferredoxin] + adenosine(37) in tRNA + 2 (S)-S-adenosyl-L-methionine | generic compartment 1 | 2.1.1.192 | rlmN;Atu2673;AGR_C_4846 | -
mnxr166489 | adenosine(37) in tRNA + dimethylallyl diphosphate ⇌ N(6)-dimethylallyladenosine(37) in tRNA + diphosphate | generic compartment 1 | 2.5.1.75 | miaA;Atu2039;AGR_C_3695 | -
mnxr167258 | N(6)-dimethylallyladenosine(37) in tRNA + [sulfur carrier]-SH + 2 (S)-S-adenosyl-L-methionine + AH2 ⇌ 2-methylsulfanyl-N(6)-dimethylallyladenosine(37) in tRNA + [sulfur carrier]-H + S-adenosyl-L-homocysteine + 5'-deoxyadenosine + A + L-methionine | generic compartment 1 | 2.8.4.3 | miaB;Atu0356;AGR_C_623 | -
mnxr152853 | (S)-S-adenosyl-L-methionine + trans-aconitate ⇌ S-adenosyl-L-homocysteine + (E)-3-(methoxycarbonyl)pent-2-enedioate | generic compartment 1 | 2.1.1.144 | tam;Atu0870;AGR_C_1589 | -
mnxr166032 | adenosine(1518)/adenosine(1519) in 16S rRNA + 4 (S)-S-adenosyl-L-methionine ⇌ N(6)-dimethyladenosine(1518)/N(6)-dimethyladenosine(1519) in 16S rRNA + 4 S-adenosyl-L-homocysteine | generic compartment 1 | 2.1.1.182 | rsmA;ksgA;Atu1103;AGR_C_2042 | -
mnxr166539 | a 2-methoxy-6-all-trans-polyprenyl-1,4-benzoquinol + (S)-S-adenosyl-L-methionine ⇌ a 6-methoxy-3-methyl-2-all-trans-polyprenyl-1,4-benzoquinol + S-adenosyl-L-homocysteine | generic compartment 1 | 2.1.1.201 | ubiE;Atu0320;AGR_C_559 | -
mnxr166710 | a 3-(all-trans-polyprenyl)benzene-1,2-diol + (S)-S-adenosyl-L-methionine ⇌ a 2-methoxy-6-(all-trans-polyprenyl)phenol + S-adenosyl-L-homocysteine | generic compartment 1 | 2.1.1.222 | ubiG;Atu3508;AGR_L_2640 | -
mnxr167225 | guanosine(37) in tRNA + (S)-S-adenosyl-L-methionine ⇌ N(1)-methylguanosine(37) in tRNA + S-adenosyl-L-homocysteine | generic compartment 1 | 2.1.1.228 | trmD;Atu2701;AGR_C_4898 | -
mnxr168197 | a menaquinol + S-adenosyl-L-homocysteine ⇌ a 2-demethylmenaquinol + (S)-S-adenosyl-L-methionine | generic compartment 1 | 2.1.1.163 | ubiE;Atu0320;AGR_C_559 | -
mnxr165388 | a fatty acyl-[ACP] + (S)-S-adenosyl-L-methionine ⇌ holo-[ACP] + S-methyl-5'-thioadenosine + an N-acyl-L-homoserine lactone | generic compartment 1 | 2.3.1.184 | traI;Atu6042;AGR_pTi_91 | -
mnxr165507 | holo-[ACP] + adenosine 3',5'-bisphosphate ⇌ apo-[ACP] + CoA | generic compartment 1 | 2.7.8.7 | acpS;Atu1033;AGR_C_1902 | -
mnxr165636 | (3R)-hydroxytetradecanoyl-[ACP] + UDP-N-acetyl-alpha-D-glucosamine ⇌ holo-[ACP] + UDP-3-O-[(3R)-3-hydroxytetradecanoyl]-N-acetyl-alpha-D-glucosamine | generic compartment 1 | 2.3.1.129 | lpxA;Atu1384;AGR_C_2560 | -
mnxr165895 | octanoyl-[ACP] + L-lysyl-[protein] ⇌ holo-[ACP] + N(6)-octanoyl-L-lysyl-[protein] | generic compartment 1 | 2.3.1.181 | lipB;Atu1556;AGR_C_2865 | -
mnxr166104 | holo-[ACP] + a lyso-ornithine lipid ⇌ a (3R)-hydroxyacyl-[ACP] + L-ornithine | generic compartment 1 | 2.3.2.30 | olsB;Atu0344 | -
mnxr165582 | a (2E)-enoyl-[ACP] + H2O ⇌ a (3R)-hydroxyacyl-[ACP] | generic compartment 1 | 4.2.1.59 | fabA;Atu0151;AGR_C_246 or fabZ;Atu1383;AGR_C_2558 | -
mnxr170150 | holo-[ACP] + a UDP-2-N,3-O-bis[(3R)-3-hydroxyacyl]-alpha-D-glucosamine ⇌ a (3R)-hydroxyacyl-[ACP] + a UDP-3-O-[(3R)-3-hydroxyacyl]-alpha-D-glucosamine | generic compartment 1 | - | lpxD;Atu1382;AGR_C_2556 | -
mnxr168153 | a fatty acyl-[ACP] + phosphate ⇌ holo-[ACP] + an acyl phosphate | generic compartment 1 | 2.3.1.274 | plsX;Atu1178;AGR_C_2176 | -
mnxr169907 | an L-alpha-aminoacyl-[ACP] + diphosphate + AMP ⇌ holo-[ACP] + an L-alpha-amino acid + ATP | generic compartment 1 | 6.2.1.n2 | Atu2573;AGR_C_4663 | -
mnxr112458 | an N-acyl-L-homoserine lactone + H2O ⇌ an N-acyl-L-homoserine | generic compartment 1 | 3.1.1.81 | aiiB;Atu6071;AGR_pTi_140 or attM;blcC;Atu5139;AGR_pAT_200 | -
mnxr166753 | 7-aminomethyl-7-carbaguanosine(34) in tRNA + (S)-S-adenosyl-L-methionine ⇌ epoxyqueuosine(34) in tRNA + adenine + L-methionine | generic compartment 1 | 2.4.99.17 | queA;Atu1678;AGR_C_3086 | -
mnxr169382 | (8S)-3',8-cyclo-7,8-dihydroguanosine 5'-triphosphate + 5'-deoxyadenosine + A + L-methionine ⇌ (S)-S-adenosyl-L-methionine + GTP + AH2 | generic compartment 1 | 4.1.99.22 | moaA;Atu1695;AGR_C_3114 | -
mnxr168206 | N(7)-methylguanosine(46) in tRNA + S-adenosyl-L-homocysteine ⇌ guanosine(46) in tRNA + (S)-S-adenosyl-L-methionine | generic compartment 1 | 2.1.1.33 | trmB;Atu0363;AGR_C_634 | -
mnxr168209 | uridine(2552) in 23S rRNA + (S)-S-adenosyl-L-methionine ⇌ 2'-O-methyluridine(2552) in 23S rRNA + S-adenosyl-L-homocysteine | generic compartment 1 | 2.1.1.166 | rlmE;ftsJ;rrmJ;Atu0620;AGR_C_1101 | -
mnxr168212 | guanosine(527) in 16S rRNA + (S)-S-adenosyl-L-methionine ⇌ N(7)-methylguanosine(527) in 16S rRNA + S-adenosyl-L-homocysteine | generic compartment 1 | 2.1.1.170 | rsmG;Atu2830;AGR_C_5132 | -
mnxr168217 | pseudouridine(1915) in 23S rRNA + (S)-S-adenosyl-L-methionine ⇌ N(3)-methylpseudouridine(1915) in 23S rRNA + S-adenosyl-L-homocysteine | generic compartment 1 | 2.1.1.177 | rlmH;Atu2776;AGR_C_5037 | -
mnxr168236 | L-glutaminyl-[peptide chain release factor] + (S)-S-adenosyl-L-methionine ⇌ N(5)-methyl-L-glutaminyl-[peptide chain release factor] + S-adenosyl-L-homocysteine | generic compartment 1 | 2.1.1.297 | prmC;hemK;Atu4175 | -
mnxr168244 | cytidine(1402) in 16S rRNA + (S)-S-adenosyl-L-methionine ⇌ N(4)-methylcytidine(1402) in 16S rRNA + S-adenosyl-L-homocysteine | generic compartment 1 | 2.1.1.199 | rsmH;mraW;Atu2102;AGR_C_3815 | -
mnxr168297 | guanosine(1516) in 16S rRNA + (S)-S-adenosyl-L-methionine ⇌ N(2)-methylguanosine(1516) in 16S rRNA + S-adenosyl-L-homocysteine | generic compartment 1 | 2.1.1.242 | rsmJ;Atu4040;AGR_L_1626 | -
mnxr168505 | a 3-demethylubiquinol + (S)-S-adenosyl-L-methionine ⇌ a ubiquinol + S-adenosyl-L-homocysteine | generic compartment 1 | 2.1.1.64 | ubiG;Atu3508;AGR_L_2640 | -
mnxr170231 | N(6),N(6),N(6)-trimethyl-L-lysyl-[protein] + 3 S-adenosyl-L-homocysteine ⇌ L-lysyl-[protein] + 3 (S)-S-adenosyl-L-methionine | generic compartment 1 | - | prmA;Atu2072;AGR_C_3754 | -
mnxr165931 | AH2 + NH4(+) + a 2-oxocarboxylate ⇌ A + a D-alpha-amino acid + H2O | generic compartment 1 | - | dadA;Atu3293;AGR_L_3050 | -
mnxr168982 | L-cysteinyl-[protein] + 2-thiouridine(34) in tRNA + diphosphate + A + AMP ⇌ S-sulfanyl-L-cysteinyl-[protein] + uridine(34) in tRNA + AH2 + ATP | generic compartment 1 | 2.8.1.13 | mnmA;trmU;Atu3703;AGR_L_2270 | -
mnxr189408 | AH2 + betaine aldehyde ⇌ A + choline | generic compartment 1 | 1.1.99.1 | betA;Atu0830;AGR_C_1517 | -
mnxr189470 | AH2 + H2O2 ⇌ A + 2 H2O | generic compartment 1 | 1.11.1.21 | katG;Atu4642;AGR_L_481 | -
mnxr165676 | CMP + a 1,2-diacyl-sn-glycero-3-phosphocholine ⇌ a CDP-1,2-diacyl-sn-glycerol + choline | generic compartment 1 | 2.7.8.24 | pcs;Atu1793 | -
mnxr167256 | adenosine(37) in tRNA + L-threonylcarbamoyladenylate ⇌ N(6)-L-threonylcarbamoyladenosine(37) in tRNA + AMP | generic compartment 1 | 2.3.1.234 | tsaD;gcp;Atu2651;AGR_C_4806 | -
mnxr168366 | reduced + 2-C-methyl-D-erythritol 2,4-cyclic diphosphate ⇌ oxidized + (2E)-4-hydroxy-3-methylbut-2-enyl diphosphate + H2O | generic compartment 1 | 1.17.7.3 | ispG;gcpE;Atu2723;AGR_C_4936 | -
mnxr169272 | 2 H(+) + 2 Fe(2+) + H2O2 ⇌ 2 Fe(3+) + 2 H2O | generic compartment 1 | - | dps;Atu2477;AGR_C_4495 | -
mnxr194530 | NADH + 2 a quinone ⇌ 2 a 1,4-benzosemiquinone + NAD(+) | generic compartment 1 | - | azoR;Atu1208;AGR_C_2230 | -
mnxr192328 | 2 NADH + 2-(4-dimethylaminophenyl)diazenylbenzoate + 2 H(+) ⇌ anthranilate + N,N-dimethyl-1,4-phenylenediamine + 2 NAD(+) | generic compartment 1 | 1.7.1.17, 1.7.1.6 | azoR;Atu1208;AGR_C_2230 | -
mnxr114289 | CO2 + aminoacetaldehyde + NADPH ⇌ NADP(+) + L-serine | generic compartment 1 | 1.1.1.276 | sdh;Atu4110;AGR_L_1487 | -
mnxr165522 | tRNA(Ser) + ATP + L-serine ⇌ L-seryl-tRNA(Ser) + diphosphate + AMP | generic compartment 1 | 6.1.1.11 | serS;Atu1703;AGR_C_3129 | -
mnxr168189 | tRNA(Sec) + ATP + L-serine ⇌ L-seryl-tRNA(Sec) + diphosphate + AMP | generic compartment 1 | 6.1.1.11 | serS;Atu1703;AGR_C_3129 | -
mnxr150924 | keto-D-fructose ⇌ D-allulose | generic compartment 1 | 5.1.3.30, 5.1.3.31 | dpe;Atu4750 | -
mnxr165396 | tRNA(Tyr) + ATP + L-tyrosine ⇌ diphosphate + AMP + L-Tyrosyl-tRNA(Tyr) | generic compartment 1 | 6.1.1.1 | tyrS;Atu1828;AGR_C_3358 | -
mnxr165416 | tRNA(n) + a ribonucleoside 5'-diphosphate ⇌ tRNA(n+1) + phosphate | generic compartment 1 | 2.7.7.56 | rph;Atu0327;AGR_C_571 | -
mnxr165425 | tRNA(Val) + L-valine + ATP ⇌ diphosphate + AMP + L-Valyl-tRNA(Val) | generic compartment 1 | 6.1.1.9 | valS;Atu1719;AGR_C_3157 | -
mnxr165442 | tRNA(Ile) + ATP + L-isoleucine ⇌ diphosphate + AMP + L-Isoleucyl-tRNA(Ile) | generic compartment 1 | 6.1.1.5 | ileS;Atu0686;AGR_C_1230 | -
mnxr165490 | aldehydo-D-glucose 6-phosphate ⇌ keto-D-fructose 6-phosphate | generic compartment 1 | 5.3.1.9 | pgi;Atu0404;AGR_C_711 | -
mnxr165509 | 3-oxobutanoyl-[ACP] + CO2 + CoA ⇌ acetyl-CoA + carboxyacetyl-[acyl-carrier protein] | generic compartment 1 | 2.3.1.180 | fabH;Atu1179;AGR_C_2178 | -
mnxr170349 | N(6)-biotinyl-L-lysyl-[protein] + malonyl-CoA ⇌ N(6)-carboxybiotinyl-L-lysyl-[protein] + acetyl-CoA | generic compartment 1 | 2.1.3.15 | accA;Atu3630;AGR_L_2394 or accD;Atu0020;AGR_C_32 | -
mnxr189143 | acetyl-CoA + chloramphenicol ⇌ chloramphenicol 3-acetate + CoA | generic compartment 1 | 2.3.1.28 | cat;Atu4738;AGR_L_286 | -
mnxr165537 | tRNA(Ala) + L-alanine + ATP ⇌ diphosphate + AMP + L-Alanyl-tRNA(Ala) | generic compartment 1 | 6.1.1.7 | alaS;Atu1873;AGR_C_3437 | -
mnxr165566 | nitrite + 2 [Fe(III)cytochrome] + H2O ⇌ 2 [Fe(II)cytochrome] + nitrate | generic compartment 1 | 1.9.6.1 | napA;Atu4408;AGR_L_917 | -
mnxr165615 | [protein-PII]-L-tyrosine + UTP ⇌ [protein-PII]-uridylyl-L-tyrosine + diphosphate | generic compartment 1 | 2.7.7.59 | glnD;Atu0346;AGR_C_606 | -
mnxr169247 | [protein-PII]-L-tyrosine + UMP ⇌ [protein-PII]-uridylyl-L-tyrosine + H2O | generic compartment 1 | - | glnD;Atu0346;AGR_C_606 | -
mnxr165659 | tRNA(Pro) + L-proline + ATP ⇌ diphosphate + AMP + L-Prolyl-tRNA(Pro) | generic compartment 1 | 6.1.1.15 | proS;Atu1288;AGR_C_2372 | -
mnxr165773 | tRNA(Gly) + glycine + ATP ⇌ diphosphate + AMP + Glycyl-tRNA(Gly) | generic compartment 1 | 6.1.1.14 | glyQ;Atu0639;AGR_C_1133 or glyS;Atu0644;AGR_C_1144 | -
mnxr165805 | L-glutaminyl-[protein] + H2O ⇌ L-glutamyl-[protein] + NH4(+) | generic compartment 1 | 3.5.1.44 | cheB;Atu0519;AGR_C_916 or cheD;Atu0521;AGR_C_918 | -
mnxr166262 | L-glutamyl-[protein] + methanol ⇌ [protein]-L-glutamate 5-O-methyl ester + H2O | generic compartment 1 | 3.1.1.61 | cheB;Atu0519;AGR_C_916 | -
mnxr150703 | CO2 + (Z)-3-aminoacrylate + NH4(+) ⇌ H(+) + (Z)-3-ureidoacrylate + H2O | generic compartment 1 | 3.5.1.110 | rutB;Atu2499;AGR_C_4541 | -
mnxr168284 | adenosine(34) in tRNA + H2O ⇌ inosine(34) in tRNA + NH4(+) | generic compartment 1 | 3.5.4.33 | tadA;Atu0688 | -
mnxr165870 | tRNA(His) + L-histidine + ATP ⇌ diphosphate + AMP + L-Histidyl-tRNA(His) | generic compartment 1 | 6.1.1.21 | hisS;Atu0676;AGR_C_1210 | -
mnxr165903 | tRNA(Cys) + ATP + L-cysteine ⇌ diphosphate + AMP + L-Cysteinyl-tRNA(Cys) | generic compartment 1 | 6.1.1.16 | cysS;Atu1073;AGR_C_1982 | -
mnxr165929 | ATP + a ribonucleoside 5'-diphosphate ⇌ ADP + a ribonucleoside 5'-triphosphate | generic compartment 1 | 2.7.4.6 | ndk;Atu1122;AGR_C_2077 | -
mnxr166137 | RNA(n) + a ribonucleoside 5'-triphosphate ⇌ RNA(n+1) + diphosphate | generic compartment 1 | 2.7.7.48, 2.7.7.6 | rpoA;Atu1923;AGR_C_3518 or rpoB;Atu1956;AGR_C_3569 or rpoC;Atu1955;AGR_C_3568 or rpoZ;rnpO;Atu1029;AGR_C_1894 | -
mnxr166188 | RNA(n) + a ribonucleoside 5'-diphosphate ⇌ RNA(n+1) + phosphate | generic compartment 1 | 2.7.7.8 | pnp;Atu0082;AGR_C_124 | -
mnxr166314 | diphosphate + a ribonucleoside 5'-phosphate ⇌ a ribonucleoside 5'-triphosphate + H2O | generic compartment 1 | 3.6.1.9 | maf2;Atu0002;AGR_C_2 | -
mnxr165934 | [(1->4)-alpha-D-glucosyl](n) + ADP-alpha-D-glucose ⇌ [(1->4)-alpha-D-glucosyl](n+1) + ADP | generic compartment 1 | 2.4.1.21 | glgA1;glgA;Atu4075;AGR_L_1562 or glgA2;Atu5285;AGR_pAT_410 | -
mnxr165943 | tRNA(Asx) + L-aspartate + ATP ⇌ L-aspartyl-tRNA(Asx) + diphosphate + AMP | generic compartment 1 | 6.1.1.23 | aspS;Atu1153;AGR_C_2136 | -
mnxr165949 | D-ribulose 5-phosphate ⇌ H(+) + (2S)-2-hydroxy-3-oxobutyl phosphate + formate | generic compartment 1 | 4.1.99.12 | ribB;Atu1895;AGR_C_3478 | -
mnxr166461 | 6,7-dimethyl-8-(1-D-ribityl)lumazine + H(+) + phosphate + 2 H2O ⇌ (2S)-2-hydroxy-3-oxobutyl phosphate + 5-amino-6-(D-ribitylamino)uracil | generic compartment 1 | 2.5.1.78 | ribH;Atu1171;AGR_C_2165 | -
mnxr166349 | N-terminal N-formyl-L-methionyl-[peptide] + H2O ⇌ N-terminal L-methionyl-[peptide] + formate | generic compartment 1 | 3.5.1.88 | def;Atu0366;AGR_C_640 | -
mnxr165954 | [glutamine synthetase]-L-tyrosine + ATP ⇌ [glutamine synthetase]-O(4)-(5'-adenylyl)-L-tyrosine + diphosphate | generic compartment 1 | 2.7.7.42 | glnE;Atu0981;AGR_C_1798 | -
mnxr168388 | [glutamine synthetase]-L-tyrosine + ADP ⇌ [glutamine synthetase]-O(4)-(5'-adenylyl)-L-tyrosine + phosphate | generic compartment 1 | 2.7.7.89 | glnE;Atu0981;AGR_C_1798 | -
mnxr166000 | a halide anion + a primary alcohol ⇌ 1-haloalkane + H2O | generic compartment 1 | 3.8.1.5 | dhaA;dha;Atu6064;AGR_pTi_130 | -
mnxr166030 | [phosphate](n+1) + ADP ⇌ [phosphate](n) + ATP | generic compartment 1 | 2.7.4.1 | ppk2 | -
mnxr166084 | tRNA(Arg) + ATP + L-arginine ⇌ diphosphate + AMP + L-Arginyl-tRNA(Arg) | generic compartment 1 | 6.1.1.19 | argS;Atu1711;AGR_C_3144 | -
mnxr166108 | L-lysyl-tRNA(Lys) + diphosphate + AMP ⇌ tRNA(Lys) + L-lysine + ATP | generic compartment 1 | 6.1.1.6 | lysS;Atu4473;AGR_L_794 | -
mnxr168393 | cytidine(34) in tRNA(Ile2) + L-lysine + ATP ⇌ lysidine(34) in tRNA(Ile2) + diphosphate + AMP | generic compartment 1 | 6.3.4.19 | tilS;Atu3711;AGR_L_2252 | -
mnxr166110 | a 1,2-diacyl-sn-glycero-3-phospho-L-serine ⇌ a 1,2-diacyl-sn-glycero-3-phosphoethanolamine + CO2 | generic compartment 1 | 4.1.1.65 | psd;Atu1063;AGR_C_1963 | -
mnxr166173 | glutathione + a 2-hydroxy carboxylate ⇌ an S-(2-hydroxyacyl)glutathione + H2O | generic compartment 1 | 3.1.2.6 | gloB;Atu3614;AGR_L_2423 | -
mnxr166205 | uridine(38/39/40) in tRNA ⇌ pseudouridine(38/39/40) in tRNA | generic compartment 1 | 5.4.99.12 | truA;Atu0368;AGR_C_644 | -
mnxr166276 | CTP + 3-deoxy-alpha-D-manno-oct-2-ulosonate ⇌ CMP-3-deoxy-beta-D-manno-octulosonate + diphosphate | generic compartment 1 | 2.7.7.38 | kdsB;Atu0100;AGR_C_152 | -
mnxr166295 | [GlcNAc-(1->4)-Mur2Ac(oyl-L-Ala-gamma-D-Glu-L-Lys-D-Ala-D-Ala)](n)-di-trans,octa-cis-undecaprenyl diphosphate + beta-D-GlcNAc-(1->4)-Mur2Ac(oyl-L-Ala-gamma-D-Glu-L-Lys-D-Ala-D-Ala)-di-trans,octa-cis-undecaprenyl diphosphate ⇌ [GlcNAc-(1->4)-Mur2Ac(oyl-L-Ala-gamma-D-Glu-L-Lys-D-Ala-D-Ala)](n+1)-di-trans-octa-cis-undecaprenyl diphosphate + di-trans,octa-cis-undecaprenyl diphosphate | generic compartment 1 | 2.4.1.129 | mtgA;Atu2720;AGR_C_4930 | -
mnxr166322 | tRNA(Trp) + ATP + L-tryptophan ⇌ diphosphate + AMP + L-Tryptophanyl-tRNA(Trp) | generic compartment 1 | 6.1.1.2 | trpS;Atu0349;AGR_C_611 | -
mnxr166324 | guanosine(34) in tRNA + 7-aminomethyl-7-carbaguanine ⇌ 7-aminomethyl-7-carbaguanosine(34) in tRNA + guanine | generic compartment 1 | 2.4.2.29 | tgt;Atu1677;AGR_C_3085 | -
mnxr166338 | N(6)-lipoyl-L-lysyl-[glycine-cleavage complex H protein] + glycine ⇌ (R)-N(6)-(S(8)-aminomethyldihydrolipoyl)-L-lysyl-[glycine-cleavage complex H protein] + CO2 | generic compartment 1 | 1.4.4.2 | gcvP;Atu1462;AGR_C_2699 | -
mnxr166347 | N-formyl-L-methionyl-tRNA(fMet) + (6S)-5,6,7,8-tetrahydrofolate ⇌ L-methionyl-tRNA(fMet) + (6S)-10-formyltetrahydrofolate | generic compartment 1 | 2.1.2.9 | fmt;Atu0367;AGR_C_642 | -
mnxr166363 | tRNA(Thr) + L-threonine + ATP ⇌ diphosphate + AMP + L-Threonyl-tRNA(Thr) | generic compartment 1 | 6.1.1.3 | thrS;Atu1746;AGR_C_3205 | -
mnxr166478 | [sulfur-carrier protein ThiS]-C-terminal Gly-NH-CH2-C(O)SH + 2-iminoacetate + 1-deoxy-D-xylulose 5-phosphate ⇌ [sulfur-carrier protein ThiS]-C-terminal Gly-Gly + 2-[(2R,5Z)-2-carboxy-4-methylthiazol-5(2H)-ylidene]ethyl phosphate + 2 H2O | generic compartment 1 | 2.8.1.10 | thiG;Atu2566;AGR_C_4650 | -
mnxr168072 | (3R)-hydroxydecanoyl-[ACP] ⇌ (2E)-decenoyl-[ACP] + H2O | generic compartment 1 | - | fabA;Atu0151;AGR_C_246 | -
mnxr166284 | (2E)-decenoyl-[ACP] ⇌ (3Z)-decenoyl-[ACP] | generic compartment 1 | 5.3.3.14 | fabA;Atu0151;AGR_C_246 | -
mnxr168179 | uridine(55) in tRNA ⇌ pseudouridine(55) in tRNA | generic compartment 1 | 5.4.99.25 | truB;Atu0085;AGR_C_127 | -
mnxr168384 | N(tele)-phospho-L-histidyl/L-threonyl-[pyruvate, phosphate dikinase] + ADP ⇌ N(tele)-phospho-L-histidyl/O-phospho-L-threonyl-[pyruvate, phosphate dikinase] + AMP | generic compartment 1 | 2.7.11.32 | Atu0001;AGR_C_5142 | -
mnxr168385 | N(tele)-phospho-L-histidyl/L-threonyl-[pyruvate, phosphate dikinase] + diphosphate ⇌ N(tele)-phospho-L-histidyl/O-phospho-L-threonyl-[pyruvate, phosphate dikinase] + phosphate | generic compartment 1 | 2.7.4.27 | Atu0001;AGR_C_5142 | -
mnxr169169 | N-terminal S-1,2-diacyl-sn-glyceryl-L-cysteinyl-[lipoprotein] + a glycerophospholipid ⇌ N-acyl-S-1,2-diacyl-sn-glyceryl-L-cysteinyl-[lipoprotein] + a 2-acyl-sn-glycero-3-phospholipid | generic compartment 1 | 2.3.1.269 | lnt;Atu0360;AGR_C_629 | -
mnxr170254 | L-tyrosyl-[protein] + ATP ⇌ O-(5'-adenylyl)-L-tyrosyl-[protein] + diphosphate | generic compartment 1 | 2.7.7.n1 | selO;Atu0945;AGR_C_1725 | -
mnxr170255 | L-threonyl-[protein] + ATP ⇌ 3-O-(5'-adenylyl)-L-threonyl-[protein] + diphosphate | generic compartment 1 | 2.7.7.n1 | selO;Atu0945;AGR_C_1725 | -
mnxr170284 | tRNA + an N-acyl-L-amino acid ⇌ N-acyl-L-alpha-aminoacyl-tRNA + H2O | generic compartment 1 | 3.1.1.29 | pth;Atu2230;AGR_C_4055 | -
mnxr170772 | L-cysteinyl-[prolipoprotein] + 1,2-diacyl-sn-glycero-3-phospho-(1'-sn-glycerol) ⇌ S-1,2-diacyl-sn-glyceryl-L-cysteinyl-[prolipoprotein] + sn-glycerol 1-phosphate | generic compartment 1 | 2.5.1.145 | lgt;Atu2213;AGR_C_4022 | -
mnxr171047 | 3-O-(5'-adenylyl)-L-seryl-[protein] + diphosphate ⇌ L-seryl-[protein] + ATP | generic compartment 1 | - | selO;Atu0945;AGR_C_1725 | -
mnxr194631 | phospho-5'-(DNA) + (DNA)-3'-(deoxyribonucleoside 5'-phosphate)-(2,3-dehydro-2,3-deoxyribose 5'-phosphate) ⇌ (DNA)-(deoxyribonucleoside 5'-phosphate)-(deoxyribose 5'-phosphate)-(deoxyribonucleoside 5'-phosphate) | generic compartment 1 | 4.2.99.18 | mutM;fpg;Atu0321;AGR_C_561 | -
reac80699395 | [protein]-peptidylproline (omega=0) ⇌ [protein]-peptidylproline (omega=180) | generic compartment 1 | - | tig;Atu1664;AGR_C_3060 | -
mnxr165482 | tRNA(Leu) + L-leucine + ATP ⇌ diphosphate + AMP + L-Leucyl-tRNA(Leu) | generic compartment 1 | 6.1.1.4 | leuS;Atu2748;AGR_C_4985 | -
mnxr165527 | N-terminal L-lysyl-[protein] + L-Leucyl-tRNA(Leu) ⇌ N-terminal L-leucyl-L-lysyl-[protein] + tRNA(Leu) | generic compartment 1 | 2.3.2.6 | aat;Atu1329;AGR_C_2449 | -
mnxr169497 | N-terminal L-leucyl-L-glutamyl-[protein] + tRNA(Leu) ⇌ N-terminal L-glutamyl-[protein] + L-Leucyl-tRNA(Leu) | generic compartment 1 | 2.3.2.29 | bpt;Atu1159;AGR_C_2146 | -
mnxr169498 | N-terminal L-leucyl-L-arginyl-[protein] + tRNA(Leu) ⇌ N-terminal L-arginyl-[protein] + L-Leucyl-tRNA(Leu) | generic compartment 1 | 2.3.2.6 | aat;Atu1329;AGR_C_2449 | -
mnxr169499 | N-terminal L-aspartyl-[protein] + L-Leucyl-tRNA(Leu) ⇌ N-terminal L-leucyl-L-aspartyl-[protein] + tRNA(Leu) | generic compartment 1 | 2.3.2.29 | bpt;Atu1159;AGR_C_2146 | -
mnxr165538 | 2 H(+) + 2 ADP + hydrogenobyrinate a,c-diamide + 2 L-glutamate + 2 phosphate ⇌ 2 L-glutamine + 2 ATP + hydrogenobyrinate + 2 H2O | generic compartment 1 | 6.3.5.9 | cobB;Atu2793;AGR_C_5069 | -
mnxr165672 | L-aspartyl-tRNA(Asn) + L-glutamine + ATP + H2O ⇌ ADP + L-glutamate + L-Asparaginyl-tRNA(Asn) + phosphate | generic compartment 1 | 6.3.5.6 | gatB;Atu1324;AGR_C_2438 or gatC;Atu1318;AGR_C_2429 | -
mnxr165884 | L-glutamyl-tRNA(Gln) + L-glutamine + ATP + H2O ⇌ ADP + L-glutamate + L-Glutaminyl-tRNA(Gln) + phosphate | generic compartment 1 | 6.3.5.7 | gatA;Atu1319;AGR_C_2430 or gatB;Atu1324;AGR_C_2438 or gatC;Atu1318;AGR_C_2429 | -
mnxr166281 | tRNA(Glu) + ATP + L-glutamate ⇌ diphosphate + AMP + L-Glutamyl-tRNA(Glu) | generic compartment 1 | 6.1.1.17 | gltX;Atu4474;AGR_L_791 | -
mnxr166021 | tRNA(Phe) + ATP + L-phenylalanine ⇌ diphosphate + AMP + L-Phenylalanyl-tRNA(Phe) | generic compartment 1 | 6.1.1.20 | pheS;Atu0258;AGR_C_443 or pheT;Atu0259;AGR_C_445 | -
mnxr168370 | an N-terminal L-alpha-aminoacyl-[protein] + L-Phenylalanyl-tRNA(Phe) ⇌ an N-terminal L-phenylalanyl-L-alpha-aminoacyl-[protein] + tRNA(Phe) | generic compartment 1 | 2.3.2.6 | aat;Atu1329;AGR_C_2449 | -

Genes: aiiB;Atu6071;AGR_pTi_140, attM;blcC;Atu5139;AGR_pAT_200, leuB;Atu2791;AGR_C_5067, leuC;Atu2709;AGR_C_4910, leuD;Atu2790;AGR_C_5065, sdh;Atu4110;AGR_L_1487, rutA;Atu2500;AGR_C_4543, rutB;Atu2499;AGR_C_4541, dpe;Atu4750, tam;Atu0870;AGR_C_1589, traI;Atu6042;AGR_pTi_91, tyrS;Atu1828;AGR_C_3358, rph;Atu0327;AGR_C_571, valS;Atu1719;AGR_C_3157, ileS;Atu0686;AGR_C_1230, leuS;Atu2748;AGR_C_4985, pgi;Atu0404;AGR_C_711, acpS;Atu1033;AGR_C_1902, fabH;Atu1179;AGR_C_2178, serS;Atu1703;AGR_C_3129, aat;Atu1329;AGR_C_2449, alaS;Atu1873;AGR_C_3437, cobB;Atu2793;AGR_C_5069, napA;Atu4408;AGR_L_917, fabA;Atu0151;AGR_C_246, fabZ;Atu1383;AGR_C_2558, metG;metS;Atu1496;AGR_C_2757, glnD;Atu0346;AGR_C_606, lpxA;Atu1384;AGR_C_2560, msrA;Atu0125;AGR_C_197, proS;Atu1288;AGR_C_2372, gatB;Atu1324;AGR_C_2438, gatC;Atu1318;AGR_C_2429, pcs;Atu1793, glyQ;Atu0639;AGR_C_1133, glyS;Atu0644;AGR_C_1144, cheB;Atu0519;AGR_C_916, cheD;Atu0521;AGR_C_918, lipA;Atu1436;AGR_C_2646, trmFO;gid;Atu1669;AGR_C_3069, hisS;Atu0676;AGR_C_1210, gatA;Atu1319;AGR_C_2430, lipB;Atu1556;AGR_C_2865, cysS;Atu1073;AGR_C_1982, ndk;Atu1122;AGR_C_2077, dadA;Atu3293;AGR_L_3050, glgA1;glgA;Atu4075;AGR_L_1562, glgA2;Atu5285;AGR_pAT_410, aspS;Atu1153;AGR_C_2136, ribB;Atu1895;AGR_C_3478, glnE;Atu0981;AGR_C_1798, dhaA;dha;Atu6064;AGR_pTi_130, pheS;Atu0258;AGR_C_443, pheT;Atu0259;AGR_C_445, ppk2, rsmA;ksgA;Atu1103;AGR_C_2042, argS;Atu1711;AGR_C_3144, olsB;Atu0344, lysS;Atu4473;AGR_L_794, psd;Atu1063;AGR_C_1963, rpoA;Atu1923;AGR_C_3518, rpoB;Atu1956;AGR_C_3569, rpoC;Atu1955;AGR_C_3568, rpoZ;rnpO;Atu1029;AGR_C_1894, gloB;Atu3614;AGR_L_2423, cysH;Atu0818;AGR_C_1497, bioB;Atu3997;AGR_L_1708, pnp;Atu0082;AGR_C_124, truA;Atu0368;AGR_C_644, dnaE2-1;Atu3228;AGR_L_3173, dnaE2-2;Atu5100;AGR_pAT_bx5, dnaE2-3;Atu6093;AGR_pTi_175, dinB1;Atu1294;AGR_C_2382, dinB2;Atu5469;AGR_pAT_692, nrdJ;Atu1733;AGR_C_3183, kdsB;Atu0100;AGR_C_152, gltX;Atu4474;AGR_L_791, mtgA;Atu2720;AGR_C_4930, maf2;Atu0002;AGR_C_2, trpS;Atu0349;AGR_C_611, tgt;Atu1677;AGR_C_3085, msrB;Atu0908;AGR_C_1655, gcvP;Atu1462;AGR_C_2699, fmt;Atu0367;AGR_C_642, def;Atu0366;AGR_C_640, ispH;lytB;Atu0774;AGR_C_1414, thrS;Atu1746;AGR_C_3205, ribH;Atu1171;AGR_C_2165, thiG;Atu2566;AGR_C_4650, miaA;Atu2039;AGR_C_3695, ubiE;Atu0320;AGR_C_559, pyrD;Atu0486;AGR_C_861, ubiG;Atu3508;AGR_L_2640, queA;Atu1678;AGR_C_3086, trmD;Atu2701;AGR_C_4898, tsaD;gcp;Atu2651;AGR_C_4806, miaB;Atu0356;AGR_C_623, plsX;Atu1178;AGR_C_2176, truB;Atu0085;AGR_C_127, trmB;Atu0363;AGR_C_634, rlmE;ftsJ;rrmJ;Atu0620;AGR_C_1101, rsmG;Atu2830;AGR_C_5132, rlmH;Atu2776;AGR_C_5037, prmC;hemK;Atu4175, rlmN;Atu2673;AGR_C_4846, rsmH;mraW;Atu2102;AGR_C_3815, tadA;Atu0688, rsmJ;Atu4040;AGR_L_1626, ispG;gcpE;Atu2723;AGR_C_4936, Atu0001;AGR_C_5142, tilS;Atu3711;AGR_L_2252, mqo;Atu0811;AGR_C_1485, Atu1728;AGR_C_3175, mnmA;trmU;Atu3703;AGR_L_2270, lnt;Atu0360;AGR_C_629, dps;Atu2477;AGR_C_4495, moaA;Atu1695;AGR_C_3114, bpt;Atu1159;AGR_C_2146, msrP;Atu1919;AGR_C_3511, Atu2573;AGR_C_4663, lpxD;Atu1382;AGR_C_2556, prmA;Atu2072;AGR_C_3754, selO;Atu0945;AGR_C_1725, pth;Atu2230;AGR_C_4055, accA;Atu3630;AGR_L_2394, accD;Atu0020;AGR_C_32, lgt;Atu2213;AGR_C_4022, cat;Atu4738;AGR_L_286, betA;Atu0830;AGR_C_1517, katG;Atu4642;AGR_L_481, azoR;Atu1208;AGR_C_2230, mutM;fpg;Atu0321;AGR_C_561, tig;Atu1664;AGR_C_3060